type IV lipoteichoic acid biosynthesis (S. pneumoniae) in Homo sapiens
Subsystem of Recon3D_copy (cdanielmachado/fluxbound), a genome-scale metabolic model of Homo sapiens. It holds 1 reaction.
The model file names no subsystems; reactions are grouped by the subsystem or pathway that their identifiers have in BiGG, VMH, KEGG or MetaCyc, so a group may be only a fragment of its pathway.

Boundary reactions, extracellular space, both ways: Choline.